One subsystem of 2702.153 (emmamglass/bacterialvaginosis_interactions), a genome-scale metabolic model of Gardnerella vaginalis: 6 reactions and 5 genes.
The model file names no subsystems; reactions are grouped by the subsystem or pathway that their identifiers have in BiGG, VMH, KEGG or MetaCyc, so a group may be only a fragment of its pathway.
Identifiers like psyt:DSAG12_03462 are KEGG genes, often of other species, which seem to stand in for this genome's matching genes.

reaction | equation | compartment | EC | gene rule | PMID
5-fluorouridine:phosphate alpha-D-ribosyltransferase | 5-FU + Ribose 1-phosphate => 5-Fluorouridine + Phosphate | cytosol | 2.4.2.3 | psyt:DSAG12_03462 | -
6-Methylthiopurine 5'-Monophosphate Ribonucleotide:Diphosphate Phospho-D-Ribosyltransferase | 6-Methylmercaptopurine + PRPP <=> 6-Methylthioinosine-5'-monophosphate + PPi + H+ | cytosol | 2.4.2.8 | gvg:HMPREF0421_20441 | -
6-Thioinosine 5'-Monophosphate:Diphosphate Phospho-D-Ribosyltransferase | Mercaptopurine + PRPP <=> 6-Thioinosine 5'-monophosphate + PPi + H+ | cytosol | 2.4.2.8 | gvg:HMPREF0421_20441 | -
6-thioinosine 5'-monophosphate:NAD+ oxidoreductase | 6-Thioinosine 5'-monophosphate + H2O + NAD <=> 6-Thioxanthine 5'-monophosphate + NADH + H+ | cytosol | 1.1.1.205 | gvg:HMPREF0421_20943 or gvh:HMPREF9231_0768 | -
6-Thioxanthine 5'-Monophosphate:L-Glutamine Amido-Ligase (Amp-Forming) | H2O + ATP + L-Glutamine + 6-Thioxanthine 5'-monophosphate <=> 6-Thioguanosine monophosphate + PPi + AMP + L-Glutamate + 3 H+ | cytosol | 6.3.5.2 | gva:HMPREF0424_0626 | -
6-Thioguanosine Monophosphate:Diphosphate Phospho-D-Ribosyltransferase | Thioguanine + PRPP <=> PPi + H+ + 6-Thioguanosine monophosphate | cytosol | 2.4.2.8 | gvg:HMPREF0421_20441 | -

Subsystem: Drug metabolism - other enzymes